Alcanivorax-pacificus (paromita98/RECONSTRUCTION-OF-GENOME-SCALE-METABOLIC-MODEL): methylerythritol phosphate pathway II
Organism: Isoalcanivorax pacificus
13 reactions and 5 genes.

- CTP + 2-C-methyl-D-erythritol4-phosphate <=> PPi + 4--cytidine5-diphospho-2-C-methyl-D-erythritol in the cytosol. CTP: 2-C-Methyl-D-erythritol 4-phosphate cytidylyltransferase (EC 2.7.7.60), no gene assigned. KEGG R05633; MetaNetX MNXR96807.
- ATP + 4--cytidine5-diphospho-2-C-methyl-D-erythritol => H+ + ADP + 2-phospho-4--cytidine5-diphospho-2-C-methyl-D-erythritol in the cytosol. ATP:4-(Cytidine 5'-diphospho)-2-C-methyl-D-erythritol 2-phosphotransferase (EC 2.7.1.148), encoded by NZ_CP004387_1_2988807_2989637. KEGG R05634; MetaNetX MNXR96558.
- 2-phospho-4--cytidine5-diphospho-2-C-methyl-D-erythritol => CMP + 2-C-methyl-D-erythritol2-4-cyclodiphosphate in the cytosol. 2-Phospho-4-(cytidine 5'-diphospho)-2-C-methyl-D-erythritol CMP-lyase (cyclizing) (EC 4.6.1.12), no gene assigned. KEGG R05637; MetaNetX MNXR101424.
- 2-C-methyl-D-erythritol2-4-cyclodiphosphate + Protein dithiol => H2O + 1-Hydroxy-2-methyl-2-butenyl 4-diphosphate + Protein disulfide in the cytosol. (E)-4-hydroxy-3-methylbut-2-en-1-yl-diphosphate:protein-disulfide (EC 1.17.7.1, 1.17.4.3), encoded by NZ_CP004387_1_797669_798733.
- H+ + NADPH + 1-Hydroxy-2-methyl-2-butenyl 4-diphosphate => H2O + NADP + Isopentenyldiphosphate in the cytosol. isopentenyl-diphosphate:NAD(P)+ oxidoreductase (EC 1.17.7.4, 1.17.1.2), encoded by NZ_CP004387_1_684376_685305.
- Isopentenyldiphosphate <=> DMAPP in the cytosol. Isopentenyl-diphosphate delta3-delta2-isomerase (EC 5.3.3.2), no gene assigned. KEGG R01123; MetaNetX MNXR100796.
- H2O + NAD + DMAPP => H+ + NADH + 1-Hydroxy-2-methyl-2-butenyl 4-diphosphate in the cytosol. 1-hydroxy-2-methyl-2-(E)-butenyl 4-diphosphate reductase (dmpp) (EC 1.17.7.4, 1.17.1.2), encoded by NZ_CP004387_1_684376_685305.
- H+ + NADPH + 1-Hydroxy-2-methyl-2-butenyl 4-diphosphate => H2O + NADP + DMAPP in the cytosol. dimethyallyl diphosphate:NADP+ oxidoreductase (EC 1.17.7.4, 1.17.1.2), encoded by NZ_CP004387_1_684376_685305.
- H+ + NADH + 1-Hydroxy-2-methyl-2-butenyl 4-diphosphate => H2O + NAD + Isopentenyldiphosphate in the cytosol. isopentenyl-diphosphate:NAD+ oxidoreductase (EC 1.17.7.4, 1.17.1.2), encoded by NZ_CP004387_1_684376_685305.
- 2 H+ + 2-C-methyl-D-erythritol2-4-cyclodiphosphate + 2 Reducedferredoxin => H2O + 1-Hydroxy-2-methyl-2-butenyl 4-diphosphate + 2 Oxidizedferredoxin in the cytosol. (E)-4-hydroxy-3-methylbut-2-enyl-diphosphate synthase (EC 1.17.7.3), encoded by NZ_CP004387_1_797669_798733.
- H+ + Pyruvate + Glyceraldehyde3-phosphate => CO2 + 1-deoxy-D-xylulose5-phosphate in the cytosol. 1-Deoxy-D-xylulose-5-phosphate pyruvate-lyase (carboxylating) (EC 2.2.1.7, 4.1.3.37), encoded by NZ_CP004387_1_3491152_3493035. KEGG R05636; MetaNetX MNXR97831.
- NADP + 2-C-methyl-D-erythritol4-phosphate <=> H+ + NADPH + 1-deoxy-D-xylulose5-phosphate in the cytosol. 1-Deoxy-D-xylulose-5-phosphate isomeroreductase (EC 1.1.1.267), encoded by NZ_CP004387_1_2743071_2742019. KEGG R05688; MetaNetX MNXR97830.
- Isopentenyl phosphate <=> DMAP in the cytosol. Isopentenyl phosphate isomerase (EC 5.3.3.2), no gene assigned.

Genes: NZ_CP004387_1_2988807_2989637, NZ_CP004387_1_3491152_3493035, NZ_CP004387_1_2743071_2742019, NZ_CP004387_1_684376_685305, NZ_CP004387_1_797669_798733